blankName (saracardoso/Metabolic_Models): Carnitine shuttle (cytosolic)
Organism: Homo sapiens
56 reactions and 3 genes.

- CoA + O-acetylcarnitine => acetyl-CoA + L-carnitine in the cytosol. MAR02591 (EC 2.3.1.21), encoded by CPT1A or CPT1C or CPT1B. PMID 14598172, 2351134, 6361812, 8132483. Closed in the default model.
- butyryl-CoA + L-carnitine <=> CoA + O-butanoylcarnitine in the cytosol. MAR00159 (EC 2.3.1.21), encoded by CPT1A or CPT1C or CPT1B. PMID 12133002, 4475632, 5810070.
- CoA + malonyl-carnitin <=> L-carnitine + malonyl-CoA in the cytosol. MAR02599 (EC 2.3.1.21), encoded by CPT1A or CPT1C or CPT1B. PMID 1735445, 1988962, 2355017, 6361812, 7892212.
- CoA + dodecanoylcarnitine <=> lauroyl-CoA + L-carnitine in the cytosol. MAR02602 (EC 2.3.1.21), encoded by CPT1A or CPT1C or CPT1B.
- CoA + tridecanoylcarnitine <=> L-carnitine + tridecanoyl-CoA in the cytosol. MAR02605 (EC 2.3.1.21), encoded by CPT1A or CPT1C or CPT1B.
- (9E)-tetradecenoyl-CoA + L-carnitine <=> CoA + tetradecenoylcarnitine(5) in the cytosol. MAR02611 (EC 2.3.1.21), encoded by CPT1A or CPT1C or CPT1B.
- (7Z)-tetradecenoyl-CoA + L-carnitine <=> CoA + tetradecenoylcarnitine(7) in the cytosol. MAR02614 (EC 2.3.1.21), encoded by CPT1A or CPT1C or CPT1B.
- 5-tetradecenoyl-CoA + L-carnitine <=> CoA + tetradecenoylcarnitine(9) in the cytosol. MAR02620 (EC 2.3.1.21), encoded by CPT1A or CPT1C or CPT1B.
- CoA + pentadecanoylcarnitine <=> L-carnitine + pentadecanoyl-CoA in the cytosol. MAR02623 (EC 2.3.1.21), encoded by CPT1A or CPT1C or CPT1B.
- 7-hexadecenoyl-CoA + L-carnitine <=> CoA + hexadecenoylcarnitine(9) in the cytosol. MAR02633 (EC 2.3.1.21), encoded by CPT1A or CPT1C or CPT1B.
- CoA + heptadecanoylcarnitine <=> heptadecanoyl-CoA + L-carnitine in the cytosol. MAR02642 (EC 2.3.1.21), encoded by CPT1A or CPT1C or CPT1B.
- (10Z)-heptadecenoyl-CoA + L-carnitine <=> CoA + heptadecenoylcarnitine(7) in the cytosol. MAR02648 (EC 2.3.1.21), encoded by CPT1A or CPT1C or CPT1B.
- 9-heptadecenoyl-CoA + L-carnitine <=> CoA + heptadecenoylcarnitine(8) in the cytosol. MAR02651 (EC 2.3.1.21), encoded by CPT1A or CPT1C or CPT1B.
- (13Z)-octadecenoyl-CoA + L-carnitine <=> CoA + octadecenoylcarnitine(5) in the cytosol. MAR02657 (EC 2.3.1.21), encoded by CPT1A or CPT1C or CPT1B.
- CoA + octadecenoylcarnitine(7) <=> cis-vaccenoyl-CoA + L-carnitine in the cytosol. MAR02660 (EC 2.3.1.21), encoded by CPT1A or CPT1C or CPT1B.
- CoA + L-oleoylcarnitine <=> L-carnitine + oleoyl-CoA in the cytosol. MAR02663 (EC 2.3.1.21), encoded by CPT1A or CPT1C or CPT1B. PMID 1735445, 1988962, 2355017, 6361812, 7892212.
- (9E)-octadecenoyl-CoA + L-carnitine => (9E)-octadecenoylcarnitine + CoA in the cytosol. MAR02666 (EC 2.3.1.21), encoded by CPT1A or CPT1C or CPT1B. Closed in the default model.
- (7Z)-octadecenoyl-CoA + L-carnitine <=> CoA + octadecenoylcarnitine(11) in the cytosol. MAR02669 (EC 2.3.1.21), encoded by CPT1A or CPT1C or CPT1B.
- (6Z,9Z)-octadecadienoyl-CoA + L-carnitine <=> (6Z,9Z)-octadecadienoylcarnitine + CoA in the cytosol. MAR02672 (EC 2.3.1.21), encoded by CPT1A or CPT1C or CPT1B.
- CoA + nonadecanoylcarnitine <=> L-carnitine + nonadecanoyl-CoA in the cytosol. MAR02675 (EC 2.3.1.21), encoded by CPT1A or CPT1C or CPT1B.
- CoA + eicosanoylcarnitine <=> eicosanoyl-CoA + L-carnitine in the cytosol. MAR02678 (EC 2.3.1.21), encoded by CPT1A or CPT1C or CPT1B.
- (13Z)-eicosenoyl-CoA + L-carnitine <=> CoA + eicosenoylcarnitine(7) in the cytosol. MAR02681 (EC 2.3.1.21), encoded by CPT1A or CPT1C or CPT1B.
- (11Z)-eicosenoyl-CoA + L-carnitine <=> CoA + eicosenoylcarnitine(9) in the cytosol. MAR02684 (EC 2.3.1.21), encoded by CPT1A or CPT1C or CPT1B.
- 9-eicosenoyl-CoA + L-carnitine <=> CoA + eicosenoylcarnitine(11) in the cytosol. MAR02687 (EC 2.3.1.21), encoded by CPT1A or CPT1C or CPT1B.
- (8Z,11Z)-eicosadienoyl-CoA + L-carnitine <=> (8Z,11Z)-eicosadienoylcarnitine + CoA in the cytosol. MAR02690 (EC 2.3.1.21), encoded by CPT1A or CPT1C or CPT1B.
- (5Z,8Z,11Z)-eicosatrienoyl-CoA + L-carnitine <=> (5Z,8Z,11Z)-eicosatrienoylcarnitine + CoA in the cytosol. MAR02693 (EC 2.3.1.21), encoded by CPT1A or CPT1C or CPT1B.
- CoA + heneicosanoylcarnitine <=> heneicosanoyl-CoA + L-carnitine in the cytosol. MAR02699 (EC 2.3.1.21), encoded by CPT1A or CPT1C or CPT1B.
- CoA + docosanoylcarnitine <=> docosanoyl-CoA + L-carnitine in the cytosol. MAR02702 (EC 2.3.1.21), encoded by CPT1A or CPT1C or CPT1B.
- (13Z)-docosenoyl-CoA + L-carnitine <=> CoA + docosenoylcarnitine in the cytosol. MAR02705 (EC 2.3.1.21), encoded by CPT1A or CPT1C or CPT1B.
- (11Z)-docosenoyl-CoA + L-carnitine <=> CoA + docosenoylcarnitine(11) in the cytosol. MAR02708 (EC 2.3.1.21), encoded by CPT1A or CPT1C or CPT1B.
- CoA + octadecatrienoylcarnitine <=> L-carnitine + linolenoyl-CoA in the cytosol. MAR02711 (EC 2.3.1.21), encoded by CPT1A or CPT1C or CPT1B.
- (6Z,9Z,12Z,15Z)-octadecatetraenoyl-CoA + L-carnitine <=> (6Z,9Z,12Z,15Z)-octadecatetraenoylcarnitine + CoA in the cytosol. MAR02714 (EC 2.3.1.21), encoded by CPT1A or CPT1C or CPT1B.
- (8Z,11Z,14Z,17Z)-eicosatetraenoyl-CoA + L-carnitine <=> (8Z,11Z,14Z,17Z)-eicosatetraenoylcarnitine + CoA in the cytosol. MAR02717 (EC 2.3.1.21), encoded by CPT1A or CPT1C or CPT1B.
- (5Z,8Z,11Z,14Z,17Z)-eicosapentaenoyl-CoA + L-carnitine <=> (5Z,8Z,11Z,14Z,17Z)-eicosapentaenoylcarnitine + CoA in the cytosol. MAR02720 (EC 2.3.1.21), encoded by CPT1A or CPT1C or CPT1B.
- (7Z,10Z,13Z,16Z,19Z)-docosapentaenoyl-CoA + L-carnitine <=> (7Z,10Z,13Z,16Z,19Z)-docosapentaenoylcarnitine + CoA in the cytosol. MAR02726 (EC 2.3.1.21), encoded by CPT1A or CPT1C or CPT1B.
- (4Z,7Z,10Z,13Z,16Z,19Z)-docosahexaenoyl-CoA + L-carnitine <=> CoA + docosahexaenoylcarnitine in the cytosol. MAR02730 (EC 2.3.1.21), encoded by CPT1A or CPT1C or CPT1B.
- (11Z,14Z,17Z)-eicosatrienoyl-CoA + L-carnitine <=> (11Z,14Z,17Z)-eicosatrienoylcarnitine + CoA in the cytosol. MAR02733 (EC 2.3.1.21), encoded by CPT1A or CPT1C or CPT1B.
- 13,16,19-docosatrienoyl-CoA + L-carnitine <=> 13,16,19-docosatrienoylcarnitine + CoA in the cytosol. MAR02736 (EC 2.3.1.21), encoded by CPT1A or CPT1C or CPT1B.
- 10,13,16,19-docosatetraenoyl-CoA + L-carnitine <=> 10,13,16,19-docosatetraenoylcarnitine + CoA in the cytosol. MAR02739 (EC 2.3.1.21), encoded by CPT1A or CPT1C or CPT1B.
- CoA + gamma-linolenoylcarnitine <=> gamma-linolenoyl-CoA + L-carnitine in the cytosol. MAR02746 (EC 2.3.1.21), encoded by CPT1A or CPT1C or CPT1B.
- CoA + eicosatrienoylcarnitine <=> dihomo-gamma-linolenoyl-CoA + L-carnitine in the cytosol. MAR02752 (EC 2.3.1.21), encoded by CPT1A or CPT1C or CPT1B.
- arachidonyl-carnitine + CoA <=> arachidonyl-CoA + L-carnitine in the cytosol. MAR02755 (EC 2.3.1.21), encoded by CPT1A or CPT1C or CPT1B. PMID 1735445, 1988962, 2355017, 6361812, 7892212.
- (7Z,10Z,13Z,16Z)-docosatetraenoyl-CoA + L-carnitine <=> CoA + ocosatetraenoylcarnitine in the cytosol. MAR02759 (EC 2.3.1.21), encoded by CPT1A or CPT1C or CPT1B.
- (4Z,7Z,10Z,13Z,16Z)-docosapentaenoyl-CoA + L-carnitine <=> (4Z,7Z,10Z,13Z,16Z)-docosapentaenoylcarnitine + CoA in the cytosol. MAR02762 (EC 2.3.1.21), encoded by CPT1A or CPT1C or CPT1B.
- (11Z,14Z)-eicosadienoyl-CoA + L-carnitine <=> CoA + eicosadienoylcarnitine in the cytosol. MAR02768 (EC 2.3.1.21), encoded by CPT1A or CPT1C or CPT1B.
- (13Z,16Z)-docosadienoyl-CoA + L-carnitine <=> (13Z,16Z)-docosadienoylcarnitine + CoA + H+ in the cytosol. MAR02771 (EC 2.3.1.21), encoded by CPT1A or CPT1C or CPT1B.
- 10,13,16-docosatrienoyl-CoA + L-carnitine <=> 10,13,16-docosatrienoylcarnitine + CoA in the cytosol. MAR02774 (EC 2.3.1.21), encoded by CPT1A or CPT1C or CPT1B.
- 12,15,18,21-tetracosatetraenoyl-CoA + L-carnitine <=> 12,15,18,21-tetracosatetraenoylcarnitine + CoA in the cytosol. MAR02877 (EC 2.3.1.21), encoded by CPT1A or CPT1C or CPT1B.
- CoA + L-octanoylcarnitine <=> L-carnitine + octanoyl-CoA in the cytosol. MAR03032 (EC 2.3.1.21), encoded by CPT1A or CPT1C or CPT1B. PMID 1735445, 1988962, 2355017, 6361812, 7892212.
- 4(R),8-dimethyl-nonanoyl-CoA + L-carnitine <=> 4,8-dimethylnonanoylcarnitine + CoA in the cytosol. MAR03521, no gene assigned.
- CoA + O-propanoylcarnitine => L-carnitine + propanoyl-CoA in the cytosol. MAR02594 (EC 2.3.1.21), encoded by CPT1A or CPT1C or CPT1B. PMID 12133002, 4475632, 5810070. Closed in the default model.
- CoA + tetradecanoylcarnitine => L-carnitine + myristoyl-CoA in the cytosol. MAR02608 (EC 2.3.1.21), encoded by CPT1A or CPT1C or CPT1B. Closed in the default model.
- CoA + L-palmitoylcarnitine => L-carnitine + palmitoyl-CoA in the cytosol. MAR02626 (EC 2.3.1.21), encoded by CPT1A or CPT1C or CPT1B. PMID 1735445, 1988962, 2355017, 6361812, 7892212, 14517221, 9691089, 11790793, 14711372, 11356169, 9344464. Closed in the default model.
- CoA + palmitoleoyl-carnitine => L-carnitine + palmitoleoyl-CoA in the cytosol. MAR02636 (EC 2.3.1.21), encoded by CPT1A or CPT1C or CPT1B. PMID 1735445, 1988962, 2355017, 6361812, 7892212. Closed in the default model.
- CoA + stearoylcarnitine => L-carnitine + stearoyl-CoA in the cytosol. MAR02654 (EC 2.3.1.21), encoded by CPT1A or CPT1C or CPT1B. Closed in the default model.
- CoA + linoleic-carnitine => L-carnitine + linoleoyl-CoA in the cytosol. MAR02742 (EC 2.3.1.21), encoded by CPT1A or CPT1C or CPT1B. PMID 1735445, 1988962, 2355017, 6361812, 7892212. Closed in the default model.

Genes: CPT1A, CPT1C, CPT1B